Butanoate metabolism in Prochlorococcus marinus (strain MIT 9303)
Subsystem of Path2Models BMID000000140761, a genome-scale metabolic model of Prochlorococcus marinus (strain MIT 9303). It holds 5 reactions and 14 genes.
The model assigns no subsystems; reactions are grouped by the KEGG pathway of their KEGG reaction, so a group may be only a fragment of its pathway. Arrows are two-way because the pipeline did not curate directions.

1. L-glutamate 1-carboxy-lyase (4-aminobutanoate-forming) (MNXR31600_i), EC 4.1.1.15, 4.1.1.19
   H(+) + L-glutamate <-> CO(2) + 4-aminobutanoate  (intracellular)
   Genes: P9303_18041

2. pyruvate:pyruvate acetaldehydetransferase (decarboxylating) (MNXR392_i), EC 2.2.1.6, 4.1.3.18
   H(+) + 2 pyruvate <-> CO(2) + 2-acetyllactate  (intracellular)
   Genes: P9303_01441 or P9303_07681 or P9303_08471

3. pyruvate:ferredoxin 2-oxidoreductase (CoA-acetylating) (MNXR56605_i), EC 1.2.7.-, 1.2.7.1
   H(+) + CO(2) + reduced ferredoxin + acetyl-CoA(4-) <-> CoA + oxidized ferredoxin + pyruvate  (intracellular)
   Genes: P9303_01031 or P9303_01041 or P9303_16211 or P9303_19591 or P9303_19781 or P9303_21291 or P9303_17211

4. Acetyl-CoA:formate C-acetyltransferase (MNXR4175_i), EC 1.97.1.4, 2.3.1.54
   CoA + pyruvate <-> acetyl-CoA(4-) + formate  (intracellular)
   Genes: P9303_01031 or P9303_01041 or P9303_16211 or P9303_19591 or P9303_19781 or P9303_21291

5. Succinate:ubiquinone oxidoreductase (MNXR35686_i), EC 1.3.5.1
   succinate(2-) + Ubiquinone <-> Ubiquinol + fumarate(2-)  (intracellular)
   Genes: P9303_01681 or P9303_01691 or P9303_01701

Genes: P9303_18041, P9303_01441, P9303_07681, P9303_08471, P9303_01031, P9303_01041, P9303_16211, P9303_19591, P9303_19781, P9303_21291, P9303_17211, P9303_01681, P9303_01691, P9303_01701